# Cardiolipin Biosynthesis CL(i-12:0/i-16:0/17:0/24:0) (PW601875)

Organism: Bos taurus
Category: Metabolic
Propagated by homology from PW457994

## Reactions among these elements
1. Dihydroxyacetone phosphate + NADH => Glycerol 3-phosphate + NAD; catalyst: Glycerol-3-phosphate dehydrogenase [NAD(+)], cytoplasmic (GPD1)
2. Isododecanoyl-CoA + Glycerol 3-phosphate => Coenzyme A + LysoPA(i-12:0/0:0); catalyst: Glycerol-3-phosphate acyltransferase
3. LysoPA(i-12:0/0:0) + Isohexadecanoyl-CoA => PA(i-12:0/i-16:0) + Coenzyme A; catalyst: 1-Acyl-sn-glycerol-3-phosphate acyltransferase epsilon
4. Cytidine triphosphate + PA(i-12:0/i-16:0) => Pyrophosphate + CDP-DG(i-12:0/i-16:0); catalyst: Phosphatidate cytidylyltransferase 2
5. CDP-DG(i-12:0/i-16:0) + Glycerol 3-phosphate => PGP(i-12:0/i-16:0) + Cytidine monophosphate; catalyst: CDP-diacylglycerol--glycerol-3-phosphate 3-phosphatidyltransferase, mitochondrial

## Proteins
Glycerol-3-phosphate dehydrogenase [NAD(+)], cytoplasmic (GPD1, Q5EA88); Glycerol-3-phosphate dehydrogenase [NAD(+)], cytoplasmic (GPD1, Q2HJE6); Phosphatidate cytidylyltransferase 2 (CDS2, A0JNC1); CDP-diacylglycerol--glycerol-3-phosphate 3-phosphatidyltransferase, mitochondrial (PGS1, Q2KJ28); Glycerol-3-phosphate acyltransferase; 1-Acyl-sn-glycerol-3-phosphate acyltransferase epsilon; Phosphatidylglycerophosphatase and protein-tyrosine phosphatase 1; Cardiolipin synthase

## Genes in the diagram
GPAM, AGPAT4, PTPMT1, CRLS1

## Metabolites
CDP-DG(i-12:0/i-16:0); Coenzyme A; Cytidine monophosphate; Cytidine triphosphate; Dihydroxyacetone phosphate; Glycerol 3-phosphate; Hydrogen Ion; Isododecanoyl-CoA; Isohexadecanoyl-CoA; LysoPA(i-12:0/0:0); NAD; NADH; PA(i-12:0/i-16:0); PG(16:0/16:0); PGP(i-12:0/i-16:0); Phosphate; Pyrophosphate; Water

## Description
Cardiolipin (CL) is an important component of the inner mitochondrial membrane where it constitutes about 20% of the total lipid composition. It is essential for the optimal function of numerous enzymes that are involved in mitochondrial energy metabolism (Wikipedia). Cardiolipin biosynthesis occurs mainly in the mitochondria, but there also exists an alternative synthesis route for CDP-diacylglycerol that takes place in the endoplasmic reticulum. This second route may supplement this pathway. All membrane-localized enzymes are coloured dark green in the image. First, dihydroxyacetone phosphate (or glycerone phosphate) from glycolysis is used by the cytosolic enzyme glycerol-3-phosphate dehydrogenase [NAD(+)] to synthesize sn-glycerol 3-phosphate. Second, the mitochondrial outer membrane enzyme glycerol-3-phosphate acyltransferase esterifies an acyl-group to the sn-1 position of sn-glycerol 3-phosphate to form 1-acyl-sn-glycerol 3-phosphate (lysophosphatidic acid or LPA). Third, the enzyme 1-acyl-sn-glycerol-3-phosphate acyltransferase converts LPA into phosphatidic acid (PA or 1,2-diacyl-sn-glycerol 3-phosphate) by esterifying an acyl-group to the sn-2 position of the glycerol backbone. PA is then transferred to the inner mitochondrial membrane to continue cardiolipin synthesis. Fourth, magnesium-dependent phosphatidate cytidylyltransferase catalyzes the conversion of PA into CDP-diacylglycerol. Fifth, CDP-diacylglycerol--glycerol-3-phosphate 3-phosphatidyltransferase synthesizes phosphatidylglycerophosphate (PGP). Sixth, phosphatidylglycerophosphatase and protein-tyrosine phosphatase dephosphorylates PGP to form phosphatidylglycerol (PG). Last, cardiolipin synthase catalyzes the synthesis of cardiolipin by transferring a phosphatidyl group from a second CDP-diacylglycerol to PG. It requires a divalent metal cation cofactor.